A KEGG organism pathway
Organism: Chlamydia trachomatis D/SotonD5 (Prokaryotes > Bacteria > Chlamydiota > Chlamydia)
Projected from a reference pathway through KEGG orthologs, so not all of it need apply to this organism.

Reaction sequence 1 (genes listed for only part of it)
1) GTP => 2,5-Diamino-6-(5-phospho-D-ribosylamino)pyrimidin-4(3H)-one. GTP + 4 H2O <=> Formate + 2,5-Diamino-6-(5-phospho-D-ribosylamino)pyrimidin-4(3H)-one + 2 Orthophosphate (R00425, EC 3.5.4.25). Catalysed by 3,4-dihydroxy 2-butanone 4-phosphate synthase / GTP cyclohydrolase II: SOTOND5_00776.
2) 2,5-Diamino-6-(5-phospho-D-ribosylamino)pyrimidin-4(3H)-one => Dihydroneopterin phosphate. 2,5-Diamino-6-(5-phospho-D-ribosylamino)pyrimidin-4(3H)-one <=> Dihydroneopterin phosphate + H2O (R11072, EC 4.2.1.160). Catalysed by 2,5-diamino-6-(5-phospho-D-ribosylamino)pyrimidin-4(3H)-one isomerase/dehydratase: SOTOND5_00341.
3) Dihydroneopterin phosphate => 7,8-Dihydroneopterin. Reaction R04621. No gene is listed for this step.
4) 7,8-Dihydroneopterin => 6-(Hydroxymethyl)-7,8-dihydropterin. 7,8-Dihydroneopterin <=> Glycolaldehyde + 6-(Hydroxymethyl)-7,8-dihydropterin (R03504, EC 4.1.2.25). Catalysed by 7,8-dihydroneopterin aldolase/epimerase/oxygenase: SOTOND5_00650.
5) 6-(Hydroxymethyl)-7,8-dihydropterin => 6-Hydroxymethyl-7,8-dihydropterin diphosphate. ATP + 6-(Hydroxymethyl)-7,8-dihydropterin <=> AMP + 6-Hydroxymethyl-7,8-dihydropterin diphosphate (R03503, EC 2.7.6.3). Catalysed by 2-amino-4-hydroxy-6-hydroxymethyldihydropteridine diphosphokinase / dihydropteroate synthase: SOTOND5_00649.
6) From the product of step 4: 6-(Hydroxymethyl)-7,8-dihydropterin => Dihydropteroate. 6-(Hydroxymethyl)-7,8-dihydropterin + 4-Aminobenzoate <=> Dihydropteroate + H2O (R03066, EC 2.5.1.15). Catalysed by 2-amino-4-hydroxy-6-hydroxymethyldihydropteridine diphosphokinase / dihydropteroate synthase: SOTOND5_00649.
7) From the product of step 5: 6-Hydroxymethyl-7,8-dihydropterin diphosphate => Dihydropteroate. 6-Hydroxymethyl-7,8-dihydropterin diphosphate + 4-Aminobenzoate <=> Diphosphate + Dihydropteroate (R03067, EC 2.5.1.15). Catalysed by 2-amino-4-hydroxy-6-hydroxymethyldihydropteridine diphosphokinase / dihydropteroate synthase: SOTOND5_00649.
8) Dihydropteroate => Dihydrofolate. ATP + Dihydropteroate + L-Glutamate <=> ADP + Orthophosphate + Dihydrofolate (R02237, EC 6.3.2.12, 6.3.2.17). Catalysed by dihydrofolate synthase / folylpolyglutamate synthase: SOTOND5_00647.
9) Dihydrofolate <=> Tetrahydrofolate. Tetrahydrofolate + NAD+ <=> Dihydrofolate + NADH + H+ (R00936, EC 1.5.1.3). Catalysed by dihydrofolate reductase: SOTOND5_00648. Alternatively: Tetrahydrofolate + NADP+ <=> Dihydrofolate + NADPH + H+ (R00939, EC 1.5.1.3). Catalysed by dihydrofolate reductase: SOTOND5_00648.

Further reactions
- 7,8-Dihydroneopterin => 7,8-Dihydroxanthopterin. 7,8-Dihydroneopterin + Oxygen <=> 7,8-Dihydroxanthopterin + Formate + Glycolaldehyde (R11037, EC 1.13.11.81). Catalysed by 7,8-dihydroneopterin aldolase/epimerase/oxygenase: SOTOND5_00650.
- 7,8-Dihydroneopterin <=> 7,8-Dihydromonapterin (R11073, EC 5.1.99.8). Catalysed by 7,8-dihydroneopterin aldolase/epimerase/oxygenase: SOTOND5_00650.
- Dihydrofolate <=> Folate. Dihydrofolate + NAD+ <=> Folate + NADH + H+ (R02235, EC 1.5.1.3). Catalysed by dihydrofolate reductase: SOTOND5_00648.
- Folate => Tetrahydrofolate. Tetrahydrofolate + 2 NAD+ <=> Folate + 2 NADH + 2 H+ (R00937, EC 1.5.1.3). Catalysed by dihydrofolate reductase: SOTOND5_00648.
- Tetrahydrofolate <=> THF-L-glutamate. ATP + Tetrahydrofolate + L-Glutamate <=> ADP + Orthophosphate + THF-L-glutamate (R00942, EC 6.3.2.17). Catalysed by dihydrofolate synthase / folylpolyglutamate synthase: SOTOND5_00647.
- Folate => Tetrahydrofolate. Tetrahydrofolate + 2 NADP+ <=> Folate + 2 NADPH + 2 H+ (R00940, EC 1.5.1.3). Catalysed by dihydrofolate reductase: SOTOND5_00648.
- Dihydrofolate <=> Folate. Dihydrofolate + NADP+ <=> Folate + NADPH + H+ (R02236, EC 1.5.1.3). Catalysed by dihydrofolate reductase: SOTOND5_00648.
- 7,8-Dihydrobiopterin => Tetrahydrobiopterin. Tetrahydrobiopterin + NADP+ <=> 7,8-Dihydrobiopterin + NADPH + H+ (R11765, EC 1.5.1.3). Catalysed by dihydrofolate reductase: SOTOND5_00648.
- THF-polyglutamate <=> THF-polyglutamate. ATP + THF-polyglutamate(n) + L-Glutamate <=> ADP + Orthophosphate + THF-polyglutamate(n+1) (R04241, EC 6.3.2.17). Catalysed by dihydrofolate synthase / folylpolyglutamate synthase: SOTOND5_00647.

Name of this pathway: Folate biosynthesis - Chlamydia trachomatis D/SotonD5
KEGG pathway ctro00790
Class: Metabolism > Metabolism of cofactors and vitamins

Modules complete in this genome
- Tetrahydrofolate biosynthesis, mediated by ribA and trpF, GTP => THF (M00840)
